heme b biosynthesis I (aerobic) in Thalassiosira pseudonana
Subsystem of phaeogem Thalassiosira pseudonana, a genome-scale metabolic model of Thalassiosira pseudonana. It holds 4 reactions and 12 genes.

- protoheme + 2 H+ <=> protoporphyrin IX + Fe2+ in the cytosol. Protoporphyrin ferro-lyase, encoded by (THAPSDRAFT_270314) or (THAPSDRAFT_24431 and THAPSDRAFT_24601) or (THAPSDRAFT_268256).
- 4 H+ + uroporphyrinogen-III => coproporphyrinogen III + 4 CO2 in the cytosol. uroporphyrinogen III decarboxylase, encoded by (THAPSDRAFT_270346) or (THAPSDRAFT_bd1150 and THAPSDRAFT_3974) or (THAPSDRAFT_719).
- coproporphyrinogen III + dioxygen + 2 H+ => protoporphyrinogen IX + 2 CO2 + 2 H2O in the cytosol. coproporphyrinogen III oxidase, chloroplast targeted, encoded by (THAPSDRAFT_38022) or (THAPSDRAFT_31012) or (THAPSDRAFT_260604).
- protoporphyrinogen IX + 3 dioxygen => protoporphyrin IX + 3 hydrogen peroxide in the cytosol. protoporphyrinogen IX oxidase usually abbreviated, encoded by THAPSDRAFT_264901.